Glycosaminoglycan degradation in Rhizobium meliloti (strain 1021)
Subsystem of Path2Models BMID000000141718, a genome-scale metabolic model of Rhizobium meliloti (strain 1021). It holds 2 reactions and 1 gene.
The model assigns no subsystems; reactions are grouped by the KEGG pathway of their KEGG reaction, so a group may be only a fragment of its pathway. Arrows are two-way because the pipeline did not curate directions.

1. R07809_c (MNXR17571_i), EC 3.2.1.52
   H2O + MNXM9280 ⇌ N-acetyl-D-galactosamine + MNXM9325  (intracellular)
   Genes: SM_b21160

2. R07810_c (MNXR17572_i), EC 3.2.1.52
   H2O + MNXM7904 ⇌ N-acetyl-D-galactosamine + MNXM9325  (intracellular)
   Genes: SM_b21160